Urea cycle in Escherichia coli DEC4C
Subsystem of AGORA2 Escherichia coli DEC4C, a genome-scale metabolic model of Escherichia coli DEC4C, version 2.01. It holds 9 reactions and 23 genes.

1. N-acetylglutamate synthase (ACGS), EC 2.3.1.1
   Acetyl-CoA + L-glutamate => N-acetyl-L-glutamate(2-) + CoA + H+  (cytosol)
   Genes: WP_000237947.1 or BC28_RS09535

2. Acetylornithine deacetylase, reversible (ACODAr), EC 3.5.1.14, 3.5.1.16
   N(2)-acetyl-L-ornithine + H2O <=> Acetate + Ornithine  (cytosol)
   Genes: (BC28_RS03310 or WP_001301638.1) or WP_001277793.1 or (BC28_RS17730 or BC28_RS23110)

3. Glycine Amidinotransferase, Cytosolic (GLYAMDTRc), EC 2.1.4.1
   L-arginine + Glycine <=> guanidinoacetic acid + Ornithine  (cytosol)
   Genes: BC28_RS21420 or BC28_RS01020 or BC28_RS03360 or BC28_RS11075

4. ornithine carbamoyltransferase (OCBT), EC 2.1.3.3
   Carbamoyl phosphate + Ornithine <=> L-citrulline + H+ + phosphate  (cytosol)
   Genes: WP_000012925.1 or BC28_RS01675

5. Ornithine Decarboxylase (ORNDC), EC 4.1.1.17
   H+ + Ornithine => CO2 + Putrescine  (cytosol)
   Genes: (WP_000839815.1 or BC28_RS22305 or WP_001292415.1 or BC28_RS08785) or (BC28_RS09440 or WP_001120698.1)

6. Spermidine Synthase (SPMS), EC 2.5.1.16
   S-Adenosylmethioninamine + Putrescine => 5-Methylthioadenosine + H+ + Spermidine  (cytosol)
   Genes: BC28_RS00490

7. N-acetyl-g-glutamyl-phosphate reductase (AGPR), EC 1.2.1.38
   2-acetamido-5-oxopentanoate + NADP+ + phosphate <=> N-acetyl-L-gamma-glutamyl phosphate(3-) + H+ + NADPH  (cytosol)
   Genes: BC28_RS03305 or WP_000935347.1

8. L-Glutamate 5-Semialdehyde Dehydratase (Spontaneous) (G5SADs)
   L-Glutamate 5-semialdehyde => 1-Pyrroline-5-carboxylate + H2O + H+  (cytosol)

9. L-Glutamine:Pyruvate Aminotransferase (r0156), EC 2.6.1.15
   L-glutamine + Pyruvate => 2-oxoglutaramate + L-alanine  (cytosol)
   Genes: WP_000069223.1